Cardiolipin Biosynthesis CL(18:2(9Z,12Z)/22:5(4Z,7Z,10Z,13Z,16Z)/22:5(4Z,7Z,10Z,13Z,16Z)/18:1(11Z)) (SMP0071901, PW072917)

Organism: Mus musculus
Category: Metabolic

Summary
Cardiolipin (CL) is an important component of the inner mitochondrial membrane where it constitutes about 20% of the total lipid composition. It is essential for the optimal function of numerous enzymes that are involved in mitochondrial energy metabolism (Wikipedia). Cardiolipin biosynthesis occurs mainly in the mitochondria, but there also exists an alternative synthesis route for CDP-diacylglycerol that takes place in the endoplasmic reticulum. This second route may supplement this pathway. All membrane-localized enzymes are coloured dark green in the image. First, dihydroxyacetone phosphate (or glycerone phosphate) from glycolysis is used by the cytosolic enzyme glycerol-3-phosphate dehydrogenase [NAD(+)] to synthesize sn-glycerol 3-phosphate. Second, the mitochondrial outer membrane enzyme glycerol-3-phosphate acyltransferase esterifies an acyl-group to the sn-1 position of sn-glycerol 3-phosphate to form 1-acyl-sn-glycerol 3-phosphate (lysophosphatidic acid or LPA). Third, the enzyme 1-acyl-sn-glycerol-3-phosphate acyltransferase converts LPA into phosphatidic acid (PA or 1,2-diacyl-sn-glycerol 3-phosphate) by esterifying an acyl-group to the sn-2 position of the glycerol backbone. PA is then transferred to the inner mitochondrial membrane to continue cardiolipin synthesis. Fourth, magnesium-dependent phosphatidate cytidylyltransferase catalyzes the conversion of PA into CDP-diacylglycerol. Fifth, CDP-diacylglycerol--glycerol-3-phosphate 3-phosphatidyltransferase synthesizes phosphatidylglycerophosphate (PGP). Sixth, phosphatidylglycerophosphatase and protein-tyrosine phosphatase dephosphorylates PGP to form phosphatidylglycerol (PG). Last, cardiolipin synthase catalyzes the synthesis of cardiolipin by transferring a phosphatidyl group from a second CDP-diacylglycerol to PG. It requires a divalent metal cation cofactor.

Steps
1. NADH + Dihydroxyacetone phosphate + Hydrogen Ion => NAD + Glycerol 3-phosphate; catalysed by Glycerol-3-phosphate dehydrogenase [NAD(+)], cytoplasmic (Gpd1)
2. Linoleoyl-CoA + Glycerol 3-phosphate => Coenzyme A + LPA(18:2(9Z,12Z)/0:0); catalysed by Glycerol-3-phosphate acyltransferase 1, mitochondrial (Gpam)
3. Osbondoyl-CoA + LPA(18:2(9Z,12Z)/0:0) => Coenzyme A + PA(18:2(9Z,12Z)/22:5(4Z,7Z,10Z,13Z,16Z)); catalysed by 1-acyl-sn-glycerol-3-phosphate acyltransferase epsilon (Agpat5)
4. Transport: PA(18:2(9Z,12Z)/22:5(4Z,7Z,10Z,13Z,16Z)) [Mitochondrial Outer Membrane] => PA(18:2(9Z,12Z)/22:5(4Z,7Z,10Z,13Z,16Z)) [Mitochondrial Inner Membrane]
5. PA(18:2(9Z,12Z)/22:5(4Z,7Z,10Z,13Z,16Z)) + Cytidine triphosphate => CDP-DG(18:2(9Z,12Z)/22:5(4Z,7Z,10Z,13Z,16Z)) + Pyrophosphate; catalysed by Phosphatidate cytidylyltransferase 2 (Cds2); EC 2.7.7.41
6. CDP-DG(18:2(9Z,12Z)/22:5(4Z,7Z,10Z,13Z,16Z)) + Glycerol 3-phosphate => Cytidine monophosphate + PGP(18:2(9Z,12Z)/22:5(4Z,7Z,10Z,13Z,16Z)); catalysed by CDP-diacylglycerol--glycerol-3-phosphate 3-phosphatidyltransferase, mitochondrial (Pgs1); EC 2.7.8.5
7. Water + PGP(18:2(9Z,12Z)/22:5(4Z,7Z,10Z,13Z,16Z)) => PG(18:2(9Z,12Z)/22:5(4Z,7Z,10Z,13Z,16Z)) + Phosphate; catalysed by Phosphatidylglycerophosphatase and protein-tyrosine phosphatase 1 (Ptpmt1)
8. PG(18:2(9Z,12Z)/22:5(4Z,7Z,10Z,13Z,16Z)) + CDP-DG(22:5(4Z,7Z,10Z,13Z,16Z)/18:1(11Z)) => Cytidine monophosphate + CL(18:2(9Z,12Z)/22:5(4Z,7Z,10Z,13Z,16Z)/22:5(4Z,7Z,10Z,13Z,16Z)/18:1(11Z)); catalysed by Cardiolipin synthase (CMP-forming) (Crls1)

Linked pathways
Glycolysis via Dihydroxyacetone phosphate

Proteins
Glycerol-3-phosphate acyltransferase 1, mitochondrial (Gpam, Q61586); Phosphatidylglycerophosphatase and protein-tyrosine phosphatase 1 (Ptpmt1, Q66GT5); CDP-diacylglycerol--glycerol-3-phosphate 3-phosphatidyltransferase, mitochondrial (Pgs1, Q8BHF7); Phosphatidate cytidylyltransferase 2 (Cds2, Q99L43); 1-acyl-sn-glycerol-3-phosphate acyltransferase epsilon (Agpat5, Q9D1E8); Cardiolipin synthase (CMP-forming) (Crls1, Q80ZM8); Glycerol-3-phosphate dehydrogenase [NAD(+)], cytoplasmic (Gpd1, P13707)

Metabolites
CDP-DG(18:2(9Z,12Z)/22:5(4Z,7Z,10Z,13Z,16Z)); CDP-DG(22:5(4Z,7Z,10Z,13Z,16Z)/18:1(11Z)); CL(18:2(9Z,12Z)/22:5(4Z,7Z,10Z,13Z,16Z)/22:5(4Z,7Z,10Z,13Z,16Z)/18:1(11Z)); Coenzyme A; Cytidine monophosphate; Cytidine triphosphate; Dihydroxyacetone phosphate; Glycerol 3-phosphate; Hydrogen Ion; LPA(18:2(9Z,12Z)/0:0); Linoleoyl-CoA; NAD; NADH; Osbondoyl-CoA; PA(18:2(9Z,12Z)/22:5(4Z,7Z,10Z,13Z,16Z)); PG(18:2(9Z,12Z)/22:5(4Z,7Z,10Z,13Z,16Z)); PGP(18:2(9Z,12Z)/22:5(4Z,7Z,10Z,13Z,16Z)); Phosphate; Pyrophosphate; Water